One subsystem of Lactobacillus equi DPC 6820 (Tjmoutinho/Lactobacillus), a genome-scale metabolic model of Ligilactobacillus equi DPC 6820: 14 reactions and 12 genes.
The model file names no subsystems; reactions are grouped by the subsystem or pathway that their identifiers have in BiGG, VMH, KEGG or MetaCyc, so a group may be only a fragment of its pathway.

1. Methylthioadenosine methylthioribohydrolase, EC 3.2.2.16, 3.2.2.9
   H2O + 5-Methylthioadenosine ⇌ Adenine + 5-Methylthio-D-ribose  (cytosol)
   Genes: 1392007_._3_._peg_._333 and 1392007_._3_._peg_._333

2. S-Adenosyl-L-homocysteine homocysteinylribohydrolase, EC 3.2.2.9
   H2O + S-Adenosyl-homocysteine ⇌ Adenine + S-Ribosylhomocysteine  (cytosol)
   Genes: 1392007_._3_._peg_._333 and 1392007_._3_._peg_._333

3. Acetyl-CoA:L-homoserine O-acetyltransferase, EC 2.3.1.31
   Acetyl-CoA + L-Homoserine → CoA + O-Acetyl-L-homoserine  (cytosol)
   Genes: 1392007_._3_._peg_._718

4. O-acetyl-L-homoserine acetate-lyase (L-homocysteine forming)
   H2S2O3 + O-Acetyl-L-homoserine + trdrd → Acetate + H+ + Sulfite + Homocysteine + trdox  (cytosol)
   Genes: 1392007_._3_._peg_._1108

5. O-Acetyl-L-homoserine succinate-lyase (adding cysteine), EC 2.5.1.48
   L-Cysteine + O-Acetyl-L-homoserine ⇌ Acetate + H+ + Cystathionine  (cytosol)
   Genes: 1392007_._3_._peg_._797

6. S-Adenosyl-L-methionine:L-homocysteine S-methyltransferase, EC 2.1.1.10
   S-Adenosyl-L-methionine + Homocysteine → S-Adenosyl-homocysteine + L-Methionine + H+  (cytosol)
   Genes: 1392007_._3_._peg_._102

7. ATP:L-methionine S-adenosyltransferase, EC 2.5.1.6
   H2O + ATP + L-Methionine → Phosphate + PPi + S-Adenosyl-L-methionine + H+  (cytosol)
   Genes: 1392007_._3_._peg_._769

8. O-acetyl-L-homoserine:hydrogen sulfide S-(3-amino-3-carboxypropyl)transferase, EC 2.5.1.49, 4.2.99.10
   H2S + O-Acetyl-L-homoserine → Acetate + Homocysteine  (cytosol)
   Genes: 1392007_._3_._peg_._1108

9. 3-Mercaptolactate:NAD+ oxidoreductase, EC 1.1.1.27
   NAD + 3-Mercaptolactate ⇌ NADH + H+ + Mercaptopyruvate  (cytosol)
   Genes: 1392007_._3_._peg_._1241 or 1392007_._3_._peg_._1566

10. Succinyl-CoA:L-homoserine O-succinyltransferase, EC 2.3.1.46
   Succinyl-CoA + L-Homoserine → CoA + O-Succinyl-L-homoserine  (cytosol)
   Genes: 1392007_._3_._peg_._50

11. O4-succinyl-L-homoserine:hydrogen sulfide S-(3-amino-3-carboxypropyl)transferase, EC 2.5.1.-, 2.5.1.48
   H2S + O-Succinyl-L-homoserine → Succinate + Homocysteine  (cytosol)
   Genes: 1392007_._3_._peg_._1108

12. O-Succinyl-L-homoserine succinate-lyase (deaminating; 2-oxobutanoate-forming), EC 2.5.1.48, 4.3.1.-
   H2O + O-Succinyl-L-homoserine → NH3 + Succinate + H+ + 2-Oxobutyrate  (cytosol)
   Genes: 1392007_._3_._peg_._797

13. O3-acetyl-L-serine:hydrogen-sulfide 2-amino-2-carboxyethyltransferase, EC 2.5.1.47, 2.5.1.65
   H2S + O-Acetyl-L-serine → Acetate + L-Cysteine  (cytosol)
   Genes: 1392007_._3_._peg_._2 or 1392007_._3_._peg_._590

14. L-Cysteine hydrogen-sulfide-lyase (deaminating; pyruvate-forming), EC 4.1.99.1, 4.4.1.1, 4.4.1.28
   H2O + L-Cysteine → NH3 + Pyruvate + H+ + H2S  (cytosol)
   Genes: 1392007_._3_._peg_._798

Genes: 1392007_._3_._peg_._333, 1392007_._3_._peg_._102, 1392007_._3_._peg_._2, 1392007_._3_._peg_._590, 1392007_._3_._peg_._1108, 1392007_._3_._peg_._798, 1392007_._3_._peg_._769, 1392007_._3_._peg_._797, 1392007_._3_._peg_._718, 1392007_._3_._peg_._1241, 1392007_._3_._peg_._1566, 1392007_._3_._peg_._50

Subsystem: Cysteine and methionine metabolism